Mus musculus (SchroederLabWSU/ecMMU1868-TPS): Reactions with no subsystem (part 4 of 6)
Organism: Mus musculus
2036 reactions and 1850 genes.

- prot_pool → prot_F6S7B0 in the cytoplasm. usage_prot_F6S7B0, encoded by Atp4a.
- prot_pool → prot_F6SG79 in the cytoplasm. usage_prot_F6SG79, encoded by Tbxas1.
- prot_pool → prot_F6SMH4 in the cytoplasm. usage_prot_F6SMH4, encoded by Soat2.
- prot_pool → prot_F6U4D1 in the cytoplasm. usage_prot_F6U4D1, encoded by Glt8d2.
- prot_pool → prot_F6UP77 in the cytoplasm. usage_prot_F6UP77, encoded by Amdhd2.
- prot_pool → prot_F6UV46 in the cytoplasm. usage_prot_F6UV46, encoded by Hexd.
- prot_pool → prot_F6UXY4 in the cytoplasm. usage_prot_F6UXY4, encoded by Slc5a10.
- prot_pool → prot_F6V4K0 in the cytoplasm. usage_prot_F6V4K0, encoded by Atp2b4.
- prot_pool → prot_F6V7S2 in the cytoplasm. usage_prot_F6V7S2, encoded by Tecrl.
- prot_pool → prot_F6VNW5 in the cytoplasm. usage_prot_F6VNW5, encoded by Gclm.
- prot_pool → prot_F6VVY4 in the cytoplasm. usage_prot_F6VVY4, encoded by Slc25a1.
- prot_pool → prot_F6W623 in the cytoplasm. usage_prot_F6W623, encoded by Kmt2b.
- prot_pool → prot_F6WPW1 in the cytoplasm. usage_prot_F6WPW1, encoded by Srd5a3.
- prot_pool → prot_F6X1K1 in the cytoplasm. usage_prot_F6X1K1, encoded by Chpt1.
- prot_pool → prot_F6X3X7 in the cytoplasm. usage_prot_F6X3X7, encoded by Uggt2.
- prot_pool → prot_F6X9A4 in the cytoplasm. usage_prot_F6X9A4, encoded by Inpp5e.
- prot_pool → prot_F6X9C5 in the cytoplasm. usage_prot_F6X9C5, encoded by Ids.
- prot_pool → prot_F6Y6Q2 in the cytoplasm. usage_prot_F6Y6Q2, encoded by Phospho1.
- prot_pool → prot_F6YUH3 in the cytoplasm. usage_prot_F6YUH3, encoded by Bcat1.
- prot_pool → prot_F6Z9B9 in the cytoplasm. usage_prot_F6Z9B9, encoded by Ces2h.
- prot_pool → prot_F6ZFT1 in the cytoplasm. usage_prot_F6ZFT1, encoded by Ndufab1.
- prot_pool → prot_F6ZLZ4 in the cytoplasm. usage_prot_F6ZLZ4, encoded by Dpys.
- prot_pool → prot_F6ZSB7 in the cytoplasm. usage_prot_F6ZSB7, encoded by Phgdh.
- prot_pool → prot_F7AUJ6 in the cytoplasm. usage_prot_F7AUJ6, encoded by Slc7a9.
- prot_pool → prot_F7B6K4 in the cytoplasm. usage_prot_F7B6K4, encoded by Pank4.
- prot_pool → prot_F7B9W9 in the cytoplasm. usage_prot_F7B9W9, encoded by Cyp2a5.
- prot_pool → prot_F7BJL0 in the cytoplasm. usage_prot_F7BJL0, encoded by Lss.
- prot_pool → prot_F7BP55 in the cytoplasm. usage_prot_F7BP55, encoded by Ak2.
- prot_pool → prot_F7C5U2 in the cytoplasm. usage_prot_F7C5U2, encoded by Scarb1.
- prot_pool → prot_F7CFA5 in the cytoplasm. usage_prot_F7CFA5, encoded by Glud1.
- prot_pool → prot_F8VPK6 in the cytoplasm. usage_prot_F8VPK6, encoded by Xylt1.
- prot_pool → prot_F8VPQ2 in the cytoplasm. usage_prot_F8VPQ2, encoded by Rbp1.
- prot_pool → prot_F8VPQ6 in the cytoplasm. usage_prot_F8VPQ6, encoded by Alpi.
- prot_pool → prot_F8VQK3 in the cytoplasm. usage_prot_F8VQK3, encoded by Gucy1a2.
- prot_pool → prot_F8VQM0 in the cytoplasm. usage_prot_F8VQM0, encoded by Akp3.
- prot_pool → prot_F8WH73 in the cytoplasm. usage_prot_F8WH73, encoded by Hal.
- prot_pool → prot_F8WHK6 in the cytoplasm. usage_prot_F8WHK6, encoded by Phykpl.
- prot_pool → prot_F8WHW6 in the cytoplasm. usage_prot_F8WHW6, encoded by Pip5k1c.
- prot_pool → prot_F8WI37 in the cytoplasm. usage_prot_F8WI37, encoded by Kmt2c.
- prot_pool → prot_F8WI62 in the cytoplasm. usage_prot_F8WI62, encoded by B3gnt9.
- prot_pool → prot_F8WK01 in the cytoplasm. usage_prot_F8WK01, encoded by Gcnt7.
- prot_pool → prot_G3UW30 in the cytoplasm. usage_prot_G3UW30, encoded by Gbe1.
- prot_pool → prot_G3UWD3 in the cytoplasm. usage_prot_G3UWD3, encoded by Bdh2.
- prot_pool → prot_G3UWI7 in the cytoplasm. usage_prot_G3UWI7, encoded by B3gnt2.
- prot_pool → prot_G3UX86 in the cytoplasm. usage_prot_G3UX86, encoded by Nsf.
- prot_pool → prot_G3UXC5 in the cytoplasm. usage_prot_G3UXC5, encoded by Pepd.
- prot_pool → prot_G3UXD2 in the cytoplasm. usage_prot_G3UXD2, encoded by Cp.
- prot_pool → prot_G3UXJ8 in the cytoplasm. usage_prot_G3UXJ8, encoded by Acot8.
- prot_pool → prot_G3UXV3 in the cytoplasm. usage_prot_G3UXV3, encoded by Sdr42e1.
- prot_pool → prot_G3UXV8 in the cytoplasm. usage_prot_G3UXV8, encoded by Cyb5r1.
- prot_pool → prot_G3UXW8 in the cytoplasm. usage_prot_G3UXW8, encoded by Tpo.
- prot_pool → prot_G3UXX3 in the cytoplasm. usage_prot_G3UXX3, encoded by Spr.
- prot_pool → prot_G3UXY9 in the cytoplasm. usage_prot_G3UXY9, encoded by Enpp2.
- prot_pool → prot_G3UYA2 in the cytoplasm. usage_prot_G3UYA2, encoded by Dctd.
- prot_pool → prot_G3UYS7 in the cytoplasm. usage_prot_G3UYS7, encoded by Ces3b.
- prot_pool → prot_G3UYV3 in the cytoplasm. usage_prot_G3UYV3, encoded by Guk1.
- prot_pool → prot_G3UZZ9 in the cytoplasm. usage_prot_G3UZZ9, encoded by Shmt1.
- prot_pool → prot_G3X8Q9 in the cytoplasm. usage_prot_G3X8Q9, encoded by Cyp2b10.
- prot_pool → prot_G3XA26 in the cytoplasm. usage_prot_G3XA26, encoded by Ca7.
- prot_pool → prot_G3XA48 in the cytoplasm. usage_prot_G3XA48, encoded by Idi1.
- prot_pool → prot_G5E8F4 in the cytoplasm. usage_prot_G5E8F4, encoded by Fpgt.
- prot_pool → prot_G5E8H9 in the cytoplasm. usage_prot_G5E8H9, encoded by Rdh19.
- prot_pool → prot_G5E8W7 in the cytoplasm. usage_prot_G5E8W7, encoded by Ppt2.
- prot_pool → prot_G8DXH6 in the cytoplasm. usage_prot_G8DXH6, encoded by Acot7.
- prot_pool → prot_G8DXR6 in the cytoplasm. usage_prot_G8DXR6, encoded by Atp5f1e.
- prot_pool → prot_H3BJ49 in the cytoplasm. usage_prot_H3BJ49, encoded by Cers5.
- prot_pool → prot_H3BJL6 in the cytoplasm. usage_prot_H3BJL6, encoded by Esd.
- prot_pool → prot_H3BJV5 in the cytoplasm. usage_prot_H3BJV5, encoded by Fh1.
- prot_pool → prot_H3BKR7 in the cytoplasm. usage_prot_H3BKR7, encoded by Cds2.
- prot_pool → prot_H3BKZ9 in the cytoplasm. usage_prot_H3BKZ9, encoded by Cers4.
- prot_pool → prot_H3BL08 in the cytoplasm. usage_prot_H3BL08, encoded by Cers6.
- prot_pool → prot_H7BX88 in the cytoplasm. usage_prot_H7BX88, encoded by Crat.
- prot_pool → prot_H7BXC3 in the cytoplasm. usage_prot_H7BXC3, encoded by Tpi1.
- prot_pool → prot_I6L9A6 in the cytoplasm. usage_prot_I6L9A6, encoded by Mtmr7.
- prot_pool → prot_I7HIF3 in the cytoplasm. usage_prot_I7HIF3, encoded by Atp1b2.
- prot_pool → prot_I7HPX6 in the cytoplasm. usage_prot_I7HPX6, encoded by Uqcrq.
- prot_pool → prot_J3QMC6 in the cytoplasm. usage_prot_J3QMC6, encoded by Gmds.
- prot_pool → prot_J3QMX0 in the cytoplasm. usage_prot_J3QMX0, encoded by Rpp14.
- prot_pool → prot_J3QN31 in the cytoplasm. usage_prot_J3QN31, encoded by Adss1.
- prot_pool → prot_J3QP71 in the cytoplasm. usage_prot_J3QP71, encoded by Bsg.
- H+ [synaptic cleft] + (S)-Lactate [synaptic cleft] + 62.8954 prot_J3QP71 [cytoplasm] → H+ [presynaptic cytoplasm] + (S)-Lactate [presynaptic cytoplasm]. Lactate transport, prec, encoded by Bsg.
- prot_pool → prot_J3QPZ9 in the cytoplasm. usage_prot_J3QPZ9, encoded by Eno3.
- prot_pool → prot_K0J1C6 in the cytoplasm. usage_prot_K0J1C6, encoded by Extl2.
- prot_pool → prot_K3W4Q2 in the cytoplasm. usage_prot_K3W4Q2, encoded by Dio3.
- prot_pool → prot_K3W4S6 in the cytoplasm. usage_prot_K3W4S6, encoded by Gyg1.
- prot_pool → prot_K9J7B2 in the cytoplasm. usage_prot_K9J7B2, encoded by Ugt1a6b.
- prot_pool → prot_L7N466 in the cytoplasm. usage_prot_L7N466, encoded by Mthfsl.
- prot_pool → prot_M0QWG6 in the cytoplasm. usage_prot_M0QWG6, encoded by Pde6d.
- prot_pool → prot_M4KB43 in the cytoplasm. usage_prot_M4KB43, encoded by Kmt2e.
- prot_pool → prot_O08650 in the cytoplasm. usage_prot_O08650, encoded by Has3.
- prot_pool → prot_O08832 in the cytoplasm. usage_prot_O08832, encoded by Galnt4.
- prot_pool → prot_O08908 in the cytoplasm. usage_prot_O08908, encoded by Pik3r2.
- prot_pool → prot_O09101 in the cytoplasm. usage_prot_O09101, encoded by Pigf.
- prot_pool → prot_O09111 in the cytoplasm. usage_prot_O09111, encoded by Ndufb11.
- prot_pool → prot_O09114 in the cytoplasm. usage_prot_O09114, encoded by Ptgds.
- prot_pool → prot_O09160 in the cytoplasm. usage_prot_O09160, encoded by Fut1.
- prot_pool → prot_O09164 in the cytoplasm. usage_prot_O09164, encoded by Sod3.
- prot_pool → prot_O09173 in the cytoplasm. usage_prot_O09173, encoded by Hgd.
- prot_pool → prot_O09174 in the cytoplasm. usage_prot_O09174, encoded by Amacr.
- prot_pool → prot_O35074 in the cytoplasm. usage_prot_O35074, encoded by Ptgis.
- prot_pool → prot_O35084 in the cytoplasm. usage_prot_O35084, encoded by Cyp27b1.
- prot_pool → prot_O35308 in the cytoplasm. usage_prot_O35308, encoded by Slc16a8.
- H+ [synaptic cleft] + (S)-Lactate [synaptic cleft] + 6.96959 prot_O35308 [cytoplasm] → H+ [presynaptic cytoplasm] + (S)-Lactate [presynaptic cytoplasm]. Lactate transport, prec, encoded by Slc16a8.
- prot_pool → prot_O35316 in the cytoplasm. usage_prot_O35316, encoded by Slc6a6.
- prot_pool → prot_O35386 in the cytoplasm. usage_prot_O35386, encoded by Phyh.
- prot_pool → prot_O35405 in the cytoplasm. usage_prot_O35405, encoded by Pld3.
- prot_pool → prot_O35423 in the cytoplasm. usage_prot_O35423, encoded by Agxt.
- prot_pool → prot_O35459 in the cytoplasm. usage_prot_O35459, encoded by Ech1.
- prot_pool → prot_O35469 in the cytoplasm. usage_prot_O35469, encoded by Hsd3b6.
- prot_pool → prot_O35488 in the cytoplasm. usage_prot_O35488, encoded by Slc27a2.
- prot_pool → prot_O35490 in the cytoplasm. usage_prot_O35490, encoded by Bhmt.
- prot_pool → prot_O35604 in the cytoplasm. usage_prot_O35604, encoded by Npc1.
- prot_pool → prot_O35633 in the cytoplasm. usage_prot_O35633, encoded by Slc32a1.
- prot_pool → prot_O35657 in the cytoplasm. usage_prot_O35657, encoded by Neu1.
- prot_pool → prot_O35683 in the cytoplasm. usage_prot_O35683, encoded by Ndufa1.
- prot_pool → prot_O35704 in the cytoplasm. usage_prot_O35704, encoded by Sptlc1.
- prot_pool → prot_O35958 in the cytoplasm. usage_prot_O35958, encoded by Ddc.
- prot_pool → prot_O35969 in the cytoplasm. usage_prot_O35969, encoded by Gamt.
- prot_pool → prot_O54750 in the cytoplasm. usage_prot_O54750, encoded by Cyp2j6.
- prot_pool → prot_O54752 in the cytoplasm. usage_prot_O54752, encoded by Naglu.
- prot_pool → prot_O54754 in the cytoplasm. usage_prot_O54754, encoded by Aox1.
- prot_pool → prot_O54865 in the cytoplasm. usage_prot_O54865, encoded by Gucy1b1.
- prot_pool → prot_O54904 in the cytoplasm. usage_prot_O54904, encoded by B3galt1.
- prot_pool → prot_O54905 in the cytoplasm. usage_prot_O54905, encoded by B3galt2.
- prot_pool → prot_O54984 in the cytoplasm. usage_prot_O54984, encoded by Arsa.
- prot_pool → prot_O55023 in the cytoplasm. usage_prot_O55023, encoded by Impa1.
- prot_pool → prot_O55026 in the cytoplasm. usage_prot_O55026, encoded by Entpd2.
- prot_pool → prot_O55093 in the cytoplasm. usage_prot_O55093, encoded by Slc3a1.
- prot_pool → prot_O55192 in the cytoplasm. usage_prot_O55192, encoded by Slc6a2.
- prot_pool → prot_O55229 in the cytoplasm. usage_prot_O55229, encoded by Chkb.
- prot_pool → prot_O55241 in the cytoplasm. usage_prot_O55241, encoded by Ppox.
- prot_pool → prot_O70122 in the cytoplasm. usage_prot_O70122, encoded by Slc5a1.
- prot_pool → prot_O70285 in the cytoplasm. usage_prot_O70285, encoded by Pde4a.
- prot_pool → prot_O70286 in the cytoplasm. usage_prot_O70286, encoded by Pde4d.
- prot_pool → prot_O70322 in the cytoplasm. usage_prot_O70322, encoded by Abcb6.
- prot_pool → prot_O70324 in the cytoplasm. usage_prot_O70324, encoded by Slc16a2.
- prot_pool → prot_O70451 in the cytoplasm. usage_prot_O70451, encoded by Slc16a7.
- Acetoacetate [extracellular] + H+ [extracellular] + 18.8788 prot_O70451 [cytoplasm] → Acetoacetate [presynaptic cytoplasm] + H+ [presynaptic cytoplasm]. Acetoacetate transport via proton symport, prec, encoded by Slc16a7.
- H+ [synaptic cleft] + (S)-Lactate [synaptic cleft] + 14.0705 prot_O70451 [cytoplasm] → H+ [presynaptic cytoplasm] + (S)-Lactate [presynaptic cytoplasm]. Lactate transport, prec, encoded by Slc16a7.
- prot_pool → prot_O70503 in the cytoplasm. usage_prot_O70503, encoded by Hsd17b12.
- prot_pool → prot_O70577 in the cytoplasm. usage_prot_O70577, encoded by Slc22a2.
- prot_pool → prot_O70579 in the cytoplasm. usage_prot_O70579, encoded by Slc25a17.
- prot_pool → prot_O88199 in the cytoplasm. usage_prot_O88199, encoded by Chst3.
- prot_pool → prot_O88444 in the cytoplasm. usage_prot_O88444, encoded by Adcy1.
- prot_pool → prot_O88451 in the cytoplasm. usage_prot_O88451, encoded by Rdh7.
- prot_pool → prot_O88502 in the cytoplasm. usage_prot_O88502, encoded by Pde8a.
- prot_pool → prot_O88561 in the cytoplasm. usage_prot_O88561, encoded by Slc27a3.
- prot_pool → prot_O88576 in the cytoplasm. usage_prot_O88576, encoded by Slc6a18.
- prot_pool → prot_O88587 in the cytoplasm. usage_prot_O88587, encoded by Comt.
- prot_pool → prot_O88693 in the cytoplasm. usage_prot_O88693, encoded by Ugcg.
- prot_pool → prot_O88736 in the cytoplasm. usage_prot_O88736, encoded by Hsd17b7.
- prot_pool → prot_O88819 in the cytoplasm. usage_prot_O88819, encoded by Fut9.
- prot_pool → prot_O88822 in the cytoplasm. usage_prot_O88822, encoded by Sc5d.
- prot_pool → prot_O88862 in the cytoplasm. usage_prot_O88862, encoded by Cad.
- prot_pool → prot_O88885 in the cytoplasm. usage_prot_O88885, encoded by Sphk1.
- prot_pool → prot_O88909 in the cytoplasm. usage_prot_O88909, encoded by Slc22a8.
- prot_pool → prot_O88962 in the cytoplasm. usage_prot_O88962, encoded by Cyp8b1.
- prot_pool → prot_O88986 in the cytoplasm. usage_prot_O88986, encoded by Gcat.
- prot_pool → prot_O89061 in the cytoplasm. usage_prot_O89061, encoded by Alad.
- prot_pool → prot_P00375 in the cytoplasm. usage_prot_P00375, encoded by Dhfr.
- prot_pool → prot_P00687 in the cytoplasm. usage_prot_P00687, encoded by Amy1.
- prot_pool → prot_P00688 in the cytoplasm. usage_prot_P00688, encoded by Amy2a5.
- prot_pool → prot_P03958 in the cytoplasm. usage_prot_P03958, encoded by Ada.
- prot_pool → prot_P05063 in the cytoplasm. usage_prot_P05063, encoded by Aldoc.
- prot_pool → prot_P05201 in the cytoplasm. usage_prot_P05201, encoded by Got1.
- prot_pool → prot_P05202 in the cytoplasm. usage_prot_P05202, encoded by Got2.
- prot_pool → prot_P07742 in the cytoplasm. usage_prot_P07742, encoded by Rrm1.
- prot_pool → prot_P08228 in the cytoplasm. usage_prot_P08228, encoded by Sod1.
- prot_pool → prot_P09041 in the cytoplasm. usage_prot_P09041, encoded by Pgk2.
- prot_pool → prot_P0C1Q2 in the cytoplasm. usage_prot_P0C1Q2, encoded by Pde11a.
- prot_pool → prot_P0C871 in the cytoplasm. usage_prot_P0C871, encoded by Pla2g4b.
- H2O + Phosphatidylethanolamine + 36.67 prot_P0C871 → R Total 2 Position + H+ + 2-Linoleoylglycerophosphoethanolamine in the cytoplasm. Formation of 2-Linoleoylglycerophosphoethanolamine by Phospholipase A2, encoded by Pla2g4b.
- prot_pool → prot_P10852 in the cytoplasm. usage_prot_P10852, encoded by Slc3a2.
- prot_pool → prot_P11725 in the cytoplasm. usage_prot_P11725, encoded by Otc.
- prot_pool → prot_P12242 in the cytoplasm. usage_prot_P12242, encoded by Ucp1.
- prot_pool → prot_P12265 in the cytoplasm. usage_prot_P12265, encoded by Gusb.
- prot_pool → prot_P12382 in the cytoplasm. usage_prot_P12382, encoded by Pfkl.
- prot_pool → prot_P12710 in the cytoplasm. usage_prot_P12710, encoded by Fabp1.
- prot_pool → prot_P12787 in the cytoplasm. usage_prot_P12787, encoded by Cox5a.
- prot_pool → prot_P13439 in the cytoplasm. usage_prot_P13439, encoded by Umps.
- prot_pool → prot_P13516 in the cytoplasm. usage_prot_P13516, encoded by Scd1.
- prot_pool → prot_P15105 in the cytoplasm. usage_prot_P15105, encoded by Glul.
- prot_pool → prot_P15327 in the cytoplasm. usage_prot_P15327, encoded by Bpgm.
- prot_pool → prot_P15392 in the cytoplasm. usage_prot_P15392, encoded by Cyp2a4.
- prot_pool → prot_P15539 in the cytoplasm. usage_prot_P15539, encoded by Cyp11b2.
- prot_pool → prot_P16015 in the cytoplasm. usage_prot_P16015, encoded by Ca3.
- prot_pool → prot_P16330 in the cytoplasm. usage_prot_P16330, encoded by Cnp.
- prot_pool → prot_P16332 in the cytoplasm. usage_prot_P16332, encoded by Mmut.
- prot_pool → prot_P16460 in the cytoplasm. usage_prot_P16460, encoded by Ass1.
- prot_pool → prot_P17182 in the cytoplasm. usage_prot_P17182, encoded by Eno1.
- prot_pool → prot_P17532 in the cytoplasm. usage_prot_P17532, encoded by Tph1.
- prot_pool → prot_P17892 in the cytoplasm. usage_prot_P17892, encoded by Pnliprp2.
- prot_pool → prot_P18155 in the cytoplasm. usage_prot_P18155, encoded by Mthfd2.
- prot_pool → prot_P18293 in the cytoplasm. usage_prot_P18293, encoded by Npr1.
- prot_pool → prot_P20108 in the cytoplasm. usage_prot_P20108, encoded by Prdx3.
- prot_pool → prot_P21765 in the cytoplasm. usage_prot_P21765, encoded by Gpx5.
- prot_pool → prot_P22437 in the cytoplasm. usage_prot_P22437, encoded by Ptgs1.
- prot_pool → prot_P23492 in the cytoplasm. usage_prot_P23492, encoded by Pnp.
- prot_pool → prot_P23589 in the cytoplasm. usage_prot_P23589, encoded by Ca5a.
- prot_pool → prot_P23591 in the cytoplasm. usage_prot_P23591, encoded by Gfus.
- prot_pool → prot_P24270 in the cytoplasm. usage_prot_P24270, encoded by Cat.
- prot_pool → prot_P24527 in the cytoplasm. usage_prot_P24527, encoded by Lta4h.
- prot_pool → prot_P24529 in the cytoplasm. usage_prot_P24529, encoded by Th.
- prot_pool → prot_P24549 in the cytoplasm. usage_prot_P24549, encoded by Aldh1a1.
- prot_pool → prot_P24815 in the cytoplasm. usage_prot_P24815, encoded by Hsd3b1.
- prot_pool → prot_P26149 in the cytoplasm. usage_prot_P26149, encoded by Hsd3b2.
- prot_pool → prot_P26150 in the cytoplasm. usage_prot_P26150, encoded by Hsd3b3.
- prot_pool → prot_P26450 in the cytoplasm. usage_prot_P26450, encoded by Pik3r1.
- prot_pool → prot_P27545 in the cytoplasm. usage_prot_P27545, encoded by Cers1.
- prot_pool → prot_P27656 in the cytoplasm. usage_prot_P27656, encoded by Lipc.
- prot_pool → prot_P28271 in the cytoplasm. usage_prot_P28271, encoded by Aco1.
- prot_pool → prot_P28651 in the cytoplasm. usage_prot_P28651, encoded by Ca8.
- prot_pool → prot_P29812 in the cytoplasm. usage_prot_P29812, encoded by Dct.
- prot_pool → prot_P31240 in the cytoplasm. usage_prot_P31240, encoded by Sis.
- prot_pool → prot_P31648 in the cytoplasm. usage_prot_P31648, encoded by Slc6a1.
- prot_pool → prot_P31649 in the cytoplasm. usage_prot_P31649, encoded by Slc6a13.
- prot_pool → prot_P31650 in the cytoplasm. usage_prot_P31650, encoded by Slc6a11.
- prot_pool → prot_P31651 in the cytoplasm. usage_prot_P31651, encoded by Slc6a12.
- prot_pool → prot_P32020 in the cytoplasm. usage_prot_P32020, encoded by Scp2.
- prot_pool → prot_P33267 in the cytoplasm. usage_prot_P33267, encoded by Cyp2f2.
- prot_pool → prot_P34914 in the cytoplasm. usage_prot_P34914, encoded by Ephx2.
- prot_pool → prot_P35486 in the cytoplasm. usage_prot_P35486, encoded by Pdha1.
- prot_pool → prot_P35487 in the cytoplasm. usage_prot_P35487, encoded by Pdha2.
- prot_pool → prot_P35505 in the cytoplasm. usage_prot_P35505, encoded by Fah.
- prot_pool → prot_P35576 in the cytoplasm. usage_prot_P35576, encoded by G6pc1.
- prot_pool → prot_P35700 in the cytoplasm. usage_prot_P35700, encoded by Prdx1.
- prot_pool → prot_P35846 in the cytoplasm. usage_prot_P35846, encoded by Fbp1.
- prot_pool → prot_P36552 in the cytoplasm. usage_prot_P36552, encoded by Cpox.
- prot_pool → prot_P38060 in the cytoplasm. usage_prot_P38060, encoded by Hmgcl.
- prot_pool → prot_P40935 in the cytoplasm. usage_prot_P40935, encoded by Pnmt.
- prot_pool → prot_P41438 in the cytoplasm. usage_prot_P41438, encoded by Slc19a1.
- prot_pool → prot_P43023 in the cytoplasm. usage_prot_P43023, encoded by Cox6a2.
- prot_pool → prot_P43024 in the cytoplasm. usage_prot_P43024, encoded by Cox6a1.
- prot_pool → prot_P43081 in the cytoplasm. usage_prot_P43081, encoded by Guca1a.
- prot_pool → prot_P45376 in the cytoplasm. usage_prot_P45376, encoded by Akr1b1.
- prot_pool → prot_P45377 in the cytoplasm. usage_prot_P45377, encoded by Akr1b8.
- prot_pool → prot_P47713 in the cytoplasm. usage_prot_P47713, encoded by Pla2g4a.
- H2O + Phosphatidylethanolamine + 35.3325 prot_P47713 → R Total 2 Position + H+ + 2-Linoleoylglycerophosphoethanolamine in the cytoplasm. Formation of 2-Linoleoylglycerophosphoethanolamine by Phospholipase A2, encoded by Pla2g4a.
- prot_pool → prot_P47857 in the cytoplasm. usage_prot_P47857, encoded by Pfkm.
- prot_pool → prot_P47968 in the cytoplasm. usage_prot_P47968, encoded by Rpia.
- prot_pool → prot_P48320 in the cytoplasm. usage_prot_P48320, encoded by Gad2.
- prot_pool → prot_P48410 in the cytoplasm. usage_prot_P48410, encoded by Abcd1.
- prot_pool → prot_P48441 in the cytoplasm. usage_prot_P48441, encoded by Idua.
- prot_pool → prot_P48760 in the cytoplasm. usage_prot_P48760, encoded by Fpgs.
- prot_pool → prot_P48771 in the cytoplasm. usage_prot_P48771, encoded by Cox7a2.
- prot_pool → prot_P48962 in the cytoplasm. usage_prot_P48962, encoded by Slc25a4.
- prot_pool → prot_P49282 in the cytoplasm. usage_prot_P49282, encoded by Slc11a2.
- prot_pool → prot_P49442 in the cytoplasm. usage_prot_P49442, encoded by Inpp1.
- prot_pool → prot_P49586 in the cytoplasm. usage_prot_P49586, encoded by Pcyt1a.
- prot_pool → prot_P50992 in the cytoplasm. usage_prot_P50992, encoded by Atp4b.
- prot_pool → prot_P51162 in the cytoplasm. usage_prot_P51162, encoded by Fabp6.
- prot_pool → prot_P51180 in the cytoplasm. usage_prot_P51180, encoded by Mip.
- prot_pool → prot_P51432 in the cytoplasm. usage_prot_P51432, encoded by Plcb3.
- prot_pool → prot_P51656 in the cytoplasm. usage_prot_P51656, encoded by Hsd17b1.
- prot_pool → prot_P51658 in the cytoplasm. usage_prot_P51658, encoded by Hsd17b2.
- prot_pool → prot_P51660 in the cytoplasm. usage_prot_P51660, encoded by Hsd17b4.
- prot_pool → prot_P51661 in the cytoplasm. usage_prot_P51661, encoded by Hsd11b2.
- prot_pool → prot_P51829 in the cytoplasm. usage_prot_P51829, encoded by Adcy7.
- prot_pool → prot_P51881 in the cytoplasm. usage_prot_P51881, encoded by Slc25a5.
- prot_pool → prot_P52480 in the cytoplasm. usage_prot_P52480, encoded by Pkm.
- prot_pool → prot_P52785 in the cytoplasm. usage_prot_P52785, encoded by Gucy2e.
- prot_pool → prot_P52843 in the cytoplasm. usage_prot_P52843, encoded by Sult2a1.
- prot_pool → prot_P52850 in the cytoplasm. usage_prot_P52850, encoded by Ndst2.
- prot_pool → prot_P53986 in the cytoplasm. usage_prot_P53986, encoded by Slc16a1.
- Acetoacetate [extracellular] + H+ [extracellular] + 1.16513 prot_P53986 [cytoplasm] → Acetoacetate [presynaptic cytoplasm] + H+ [presynaptic cytoplasm]. Acetoacetate transport via proton symport, prec, encoded by Slc16a1.
- H+ [synaptic cleft] + (S)-Lactate [synaptic cleft] + 7.94266 prot_P53986 [cytoplasm] → H+ [presynaptic cytoplasm] + (S)-Lactate [presynaptic cytoplasm]. Lactate transport, prec, encoded by Slc16a1.
- prot_pool → prot_P54751 in the cytoplasm. usage_prot_P54751, encoded by St3gal1.
- prot_pool → prot_P54818 in the cytoplasm. usage_prot_P54818, encoded by Galc.
- prot_pool → prot_P54869 in the cytoplasm. usage_prot_P54869, encoded by Hmgcs2.
- prot_pool → prot_P55014 in the cytoplasm. usage_prot_P55014, encoded by Slc12a1.
- prot_pool → prot_P55050 in the cytoplasm. usage_prot_P55050, encoded by Fabp2.
- prot_pool → prot_P55096 in the cytoplasm. usage_prot_P55096, encoded by Abcd3.
- prot_pool → prot_P55200 in the cytoplasm. usage_prot_P55200, encoded by Kmt2a.
- prot_pool → prot_P56135 in the cytoplasm. usage_prot_P56135, encoded by Atp5mf.
- prot_pool → prot_P56375 in the cytoplasm. usage_prot_P56375, encoded by Acyp2.
- prot_pool → prot_P56383 in the cytoplasm. usage_prot_P56383, encoded by Atp5mc2.
- prot_pool → prot_P56384 in the cytoplasm. usage_prot_P56384, encoded by Atp5mc3.
- prot_pool → prot_P56391 in the cytoplasm. usage_prot_P56391, encoded by Cox6b1.
- prot_pool → prot_P56393 in the cytoplasm. usage_prot_P56393, encoded by Cox7b.
- prot_pool → prot_P56480 in the cytoplasm. usage_prot_P56480, encoded by Atp5f1b.
- prot_pool → prot_P56501 in the cytoplasm. usage_prot_P56501, encoded by Ucp3.
- prot_pool → prot_P56528 in the cytoplasm. usage_prot_P56528, encoded by Cd38.
- prot_pool → prot_P56655 in the cytoplasm. usage_prot_P56655, encoded by Cyp2c38.
- prot_pool → prot_P56656 in the cytoplasm. usage_prot_P56656, encoded by Cyp2c39.
- prot_pool → prot_P57746 in the cytoplasm. usage_prot_P57746, encoded by Atp6v1d.
- prot_pool → prot_P58022 in the cytoplasm. usage_prot_P58022, encoded by Loxl2.
- prot_pool → prot_P60322 in the cytoplasm. usage_prot_P60322, encoded by Nos2.
- prot_pool → prot_P60324 in the cytoplasm. usage_prot_P60324, encoded by Nos3.
- prot_pool → prot_P63082 in the cytoplasm. usage_prot_P63082, encoded by Atp6v0c.
- prot_pool → prot_P63115 in the cytoplasm. usage_prot_P63115, encoded by Slc7a10.
- prot_pool → prot_P70126 in the cytoplasm. usage_prot_P70126, encoded by St8sia5.
- prot_pool → prot_P70172 in the cytoplasm. usage_prot_P70172, encoded by Slc10a2.
- prot_pool → prot_P70181 in the cytoplasm. usage_prot_P70181, encoded by Pip5k1b.
- prot_pool → prot_P70245 in the cytoplasm. usage_prot_P70245, encoded by Ebp.
- prot_pool → prot_P70312 in the cytoplasm. usage_prot_P70312, encoded by Has2.
- prot_pool → prot_P70385 in the cytoplasm. usage_prot_P70385, encoded by Hsd17b3.
- prot_pool → prot_P70404 in the cytoplasm. usage_prot_P70404, encoded by Idh3g.
- prot_pool → prot_P70406 in the cytoplasm. usage_prot_P70406, encoded by Ucp2.
- prot_pool → prot_P70419 in the cytoplasm. usage_prot_P70419, encoded by Galnt3.
- prot_pool → prot_P70423 in the cytoplasm. usage_prot_P70423, encoded by Slc7a3.
- prot_pool → prot_P70453 in the cytoplasm. usage_prot_P70453, encoded by Pde7a.
- prot_pool → prot_P70691 in the cytoplasm. usage_prot_P70691, encoded by Ugt1a2.
- prot_pool → prot_P84309 in the cytoplasm. usage_prot_P84309, encoded by Adcy5.
- prot_pool → prot_P97325 in the cytoplasm. usage_prot_P97325, encoded by St3gal3.
- prot_pool → prot_P97370 in the cytoplasm. usage_prot_P97370, encoded by Atp1b3.
- prot_pool → prot_P97450 in the cytoplasm. usage_prot_P97450, encoded by Atp5pf.
- prot_pool → prot_P97794 in the cytoplasm. usage_prot_P97794, encoded by Kcnj8.
- prot_pool → prot_P97819 in the cytoplasm. usage_prot_P97819, encoded by Pla2g6.
- H2O + Phosphatidylethanolamine + 37.131 prot_P97819 → R Total 2 Position + H+ + 2-Linoleoylglycerophosphoethanolamine in the cytoplasm. Formation of 2-Linoleoylglycerophosphoethanolamine by Phospholipase A2, encoded by Pla2g6.
- prot_pool → prot_P98191 in the cytoplasm. usage_prot_P98191, encoded by Cds1.
- prot_pool → prot_P99028 in the cytoplasm. usage_prot_P99028, encoded by Uqcrh.
- prot_pool → prot_Q01065 in the cytoplasm. usage_prot_Q01065, encoded by Pde1b.
- prot_pool → prot_Q02013 in the cytoplasm. usage_prot_Q02013, encoded by Aqp1.
- prot_pool → prot_Q03265 in the cytoplasm. usage_prot_Q03265, encoded by Atp5f1a.
- prot_pool → prot_Q04447 in the cytoplasm. usage_prot_Q04447, encoded by Ckb.
- prot_pool → prot_Q04519 in the cytoplasm. usage_prot_Q04519, encoded by Smpd1.
- prot_pool → prot_Q05117 in the cytoplasm. usage_prot_Q05117, encoded by Acp5.
- prot_pool → prot_Q05685 in the cytoplasm. usage_prot_Q05685, encoded by Fbp2.
- prot_pool → prot_Q05769 in the cytoplasm. usage_prot_Q05769, encoded by Ptgs2.
- prot_pool → prot_Q05915 in the cytoplasm. usage_prot_Q05915, encoded by Gch1.
- prot_pool → prot_Q059Q8 in the cytoplasm. usage_prot_Q059Q8, encoded by Cox6b2.
- prot_pool → prot_Q059U0 in the cytoplasm. usage_prot_Q059U0, encoded by Agpat2.
- prot_pool → prot_Q05A20 in the cytoplasm. usage_prot_Q05A20, encoded by Cyp1a1.
- prot_pool → prot_Q05A37 in the cytoplasm. usage_prot_Q05A37, encoded by Has1.
- prot_pool → prot_Q05BM9 in the cytoplasm. usage_prot_Q05BM9, encoded by Nme7.
- prot_pool → prot_Q05CE5 in the cytoplasm. usage_prot_Q05CE5, encoded by B4galt1.
- prot_pool → prot_Q05DE1 in the cytoplasm. usage_prot_Q05DE1, encoded by Dgkz.
- prot_pool → prot_Q06185 in the cytoplasm. usage_prot_Q06185, encoded by Atp5me.
- prot_pool → prot_Q06772 in the cytoplasm. usage_prot_Q06772, encoded by Cyp4a10.
- prot_pool → prot_Q06EZ3 in the cytoplasm. usage_prot_Q06EZ3, encoded by Soat1.
- prot_pool → prot_Q07417 in the cytoplasm. usage_prot_Q07417, encoded by Acads.
- prot_pool → prot_Q08EC9 in the cytoplasm. usage_prot_Q08EC9, encoded by Galnt14.
- prot_pool → prot_Q09324 in the cytoplasm. usage_prot_Q09324, encoded by Gcnt1.
- prot_pool → prot_Q0QEL9 in the cytoplasm. usage_prot_Q0QEL9, encoded by Cs.
- prot_pool → prot_Q0QEZ4 in the cytoplasm. usage_prot_Q0QEZ4, encoded by Sdhb.
- prot_pool → prot_Q0VAW4 in the cytoplasm. usage_prot_Q0VAW4, encoded by Extl1.
- prot_pool → prot_Q11127 in the cytoplasm. usage_prot_Q11127, encoded by Fut4.
- prot_pool → prot_Q11131 in the cytoplasm. usage_prot_Q11131, encoded by Fut7.
- prot_pool → prot_Q148B1 in the cytoplasm. usage_prot_Q148B1, encoded by Cyp2c65.
- prot_pool → prot_Q148P2 in the cytoplasm. usage_prot_Q148P2, encoded by Oxsm.
- prot_pool → prot_Q148Q4 in the cytoplasm. usage_prot_Q148Q4, encoded by Dhrs9.
- prot_pool → prot_Q149L0 in the cytoplasm. usage_prot_Q149L0, encoded by Dhrs2.
- prot_pool → prot_Q149R8 in the cytoplasm. usage_prot_Q149R8, encoded by Hs6st3.
- prot_pool → prot_Q14B51 in the cytoplasm. usage_prot_Q14B51, encoded by Galnt5.
- prot_pool → prot_Q14BA3 in the cytoplasm. usage_prot_Q14BA3, encoded by Slc15a1.
- prot_pool → prot_Q14BH5 in the cytoplasm. usage_prot_Q14BH5, encoded by Pfas.
- prot_pool → prot_Q14BN8 in the cytoplasm. usage_prot_Q14BN8, encoded by Rwdd2a.
- prot_pool → prot_Q14BT6 in the cytoplasm. usage_prot_Q14BT6, encoded by A4gnt.
- prot_pool → prot_Q14C44 in the cytoplasm. usage_prot_Q14C44, encoded by Tecr.
- prot_pool → prot_Q14DH7 in the cytoplasm. usage_prot_Q14DH7, encoded by Acss3.
- prot_pool → prot_Q1A3B0 in the cytoplasm. usage_prot_Q1A3B0, encoded by Cers3.
- prot_pool → prot_Q1A6V0 in the cytoplasm. usage_prot_Q1A6V0, encoded by Inpp4b.
- prot_pool → prot_Q1RLK6 in the cytoplasm. usage_prot_Q1RLK6, encoded by B3gnt4.
- prot_pool → prot_Q2KHL4 in the cytoplasm. usage_prot_Q2KHL4, encoded by Cyp3a16.
- prot_pool → prot_Q2NKH9 in the cytoplasm. usage_prot_Q2NKH9, encoded by Glt6d1.
- prot_pool → prot_Q2T9H5 in the cytoplasm. usage_prot_Q2T9H5, encoded by Vnn3.
- prot_pool → prot_Q2TK25 in the cytoplasm. usage_prot_Q2TK25, encoded by Slc2a8.
- prot_pool → prot_Q2VTA1 in the cytoplasm. usage_prot_Q2VTA1, encoded by Synj2.
- prot_pool → prot_Q2XU92 in the cytoplasm. usage_prot_Q2XU92, encoded by Acsbg2.
- prot_pool → prot_Q32M04 in the cytoplasm. usage_prot_Q32M04, encoded by Prps1l1.
- prot_pool → prot_Q37018 in the cytoplasm. usage_prot_Q37018, encoded by mt-Nd5.
- prot_pool → prot_Q3KNK3 in the cytoplasm. usage_prot_Q3KNK3, encoded by Cyb5r2.
- prot_pool → prot_Q3T9E7 in the cytoplasm. usage_prot_Q3T9E7, encoded by Slc14a1.
- prot_pool → prot_Q3T9H9 in the cytoplasm. usage_prot_Q3T9H9, encoded by Fads3.
- prot_pool → prot_Q3TA19 in the cytoplasm. usage_prot_Q3TA19, encoded by Slc4a1.
- prot_pool → prot_Q3TA21 in the cytoplasm. usage_prot_Q3TA21, encoded by Cyp7b1.
- prot_pool → prot_Q3TAH6 in the cytoplasm. usage_prot_Q3TAH6, encoded by Mansc1.
- prot_pool → prot_Q3TAS8 in the cytoplasm. usage_prot_Q3TAS8, encoded by Dpysl3.
- prot_pool → prot_Q3TAW7 in the cytoplasm. usage_prot_Q3TAW7, encoded by Glb1.
- prot_pool → prot_Q3TB95 in the cytoplasm. usage_prot_Q3TB95, encoded by Man2b1.
- prot_pool → prot_Q3TCD4 in the cytoplasm. usage_prot_Q3TCD4, encoded by Eci2.
- prot_pool → prot_Q3TCI8 in the cytoplasm. usage_prot_Q3TCI8, encoded by Gne.
- prot_pool → prot_Q3TCW3 in the cytoplasm. usage_prot_Q3TCW3, encoded by Fuca1.
- prot_pool → prot_Q3TDK1 in the cytoplasm. usage_prot_Q3TDK1, encoded by Pigc.
- prot_pool → prot_Q3TDR0 in the cytoplasm. usage_prot_Q3TDR0, encoded by Kdsr.
- prot_pool → prot_Q3TED0 in the cytoplasm. usage_prot_Q3TED0, encoded by Slco2a1.
- prot_pool → prot_Q3TEF1 in the cytoplasm. usage_prot_Q3TEF1, encoded by Gclc.
- prot_pool → prot_Q3TEL5 in the cytoplasm. usage_prot_Q3TEL5, encoded by Lipa.
- prot_pool → prot_Q3TF14 in the cytoplasm. usage_prot_Q3TF14, encoded by Ahcy.
- prot_pool → prot_Q3TF25 in the cytoplasm. usage_prot_Q3TF25, encoded by Atp5po.
- prot_pool → prot_Q3TF56 in the cytoplasm. usage_prot_Q3TF56, encoded by Pigq.
- prot_pool → prot_Q3TFB5 in the cytoplasm. usage_prot_Q3TFB5, encoded by Nans.
- prot_pool → prot_Q3TFH8 in the cytoplasm. usage_prot_Q3TFH8, encoded by Pgm3.
- prot_pool → prot_Q3TFM8 in the cytoplasm. usage_prot_Q3TFM8, encoded by H6pd.
- prot_pool → prot_Q3TFQ8 in the cytoplasm. usage_prot_Q3TFQ8, encoded by Pygb.
- prot_pool → prot_Q3TG86 in the cytoplasm. usage_prot_Q3TG86, encoded by Cyp11b1.
- prot_pool → prot_Q3TGH1 in the cytoplasm. usage_prot_Q3TGH1, encoded by Nnt.
- prot_pool → prot_Q3THM1 in the cytoplasm. usage_prot_Q3THM1, encoded by Uqcrc1.
- prot_pool → prot_Q3THQ0 in the cytoplasm. usage_prot_Q3THQ0, encoded by Hexa.